One subsystem of Path2Models BMID000000142473, a genome-scale metabolic model of Amycolatopsis mediterranei S699: 21 reactions and 23 genes.
The model assigns no subsystems; reactions are grouped by the KEGG pathway of their KEGG reaction, so a group may be only a fragment of its pathway. Arrows are two-way because the pipeline did not curate directions.

reaction | equation | compartment | EC | gene rule | PMID
D-fructose-1,6-bisphosphate D-glyceraldehyde-3-phosphate-lyase (glycerone-phosphate-forming) | D-fructofuranose 1,6-bisphosphate(4-) <-> D-glyceraldehyde 3-phosphate + glycerone phosphate | intracellular | 4.1.2.13 | AMES_3877 or AMES_8973 | -
D-glyceraldehyde-3-phosphate aldose-ketose-isomerase | glycerone phosphate <-> D-glyceraldehyde 3-phosphate | intracellular | 5.3.1.1 | AMES_2772 | -
D-Fructose 1-phosphate D-glyceraldehyde-3-phosphate-lyase | D-glyceraldehyde + glycerone phosphate <-> D-fructofuranose 1-phosphate(2-) | intracellular | 4.1.2.13 | AMES_3877 or AMES_8973 | -
Protein-N(pai)-phosphohistidine:sugar N(pai)-phosphotransferase | 2 H(+) + Protein histidine + D-fructofuranose 1-phosphate(2-) <-> beta-D-fructofuranose + Protein N(pi)-phospho-L-histidine | intracellular | 2.7.1.69 | AMES_4444 or AMES_4445 | -
Protein-N(pai)-phosphohistidine:sugar N(pai)-phosphotransferase | 2 H(+) + D-mannopyranose 6-phosphate(2-) + Protein histidine <-> D-mannopyranose + Protein N(pi)-phospho-L-histidine | intracellular | 2.7.1.69 | AMES_1360 or AMES_1362 | -
ATP:D-mannose 6-phosphotransferase | H(+) + D-mannopyranose 6-phosphate(2-) + ADP <-> D-mannopyranose + ATP | intracellular | 2.7.1.1, 2.7.1.7 | AMES_1360 or AMES_1362 | -
alpha-D-Glucose aldose-ketose-isomerase | alpha-D-glucose <-> beta-D-fructofuranose | intracellular | 5.3.1.5 | AMES_6674 | -
ATP:D-fructose 6-phosphotransferase | H(+) + ADP + beta-D-fructofuranose 6-phosphate(2-) <-> beta-D-fructofuranose + ATP | intracellular | 2.7.1.1, 2.7.1.4 | AMES_8298 | -
ATP:D-fructose 1-phosphotransferase | H(+) + ADP + D-fructofuranose 1-phosphate(2-) <-> beta-D-fructofuranose + ATP | intracellular | 2.7.1.3 | AMES_4444 or AMES_4445 | -
ATP:D-fructose-1-phosphate 6-phosphotransferase | H(+) + D-fructofuranose 1,6-bisphosphate(4-) + ADP <-> ATP + D-fructofuranose 1-phosphate(2-) | intracellular | 2.7.1.56 | AMES_4446 or AMES_7699 | -
L-Fuculose-1-phosphate lactaldehyde-lyase | (S)-lactaldehyde + glycerone phosphate <-> L-fuculose 1-phosphate(2-) | intracellular | 4.1.2.17 | AMES_3444 or AMES_8560 | -
ATP:D-fructose-6-phosphate 1-phosphotransferase | H(+) + D-fructofuranose 1,6-bisphosphate(4-) + ADP <-> ATP + beta-D-fructofuranose 6-phosphate(2-) | intracellular | 2.7.1.11 | AMES_2433 or AMES_7938 | -
D-Fructose-1,6-bisphosphate 1-phosphohydrolase | H2O + D-fructofuranose 1,6-bisphosphate(4-) <-> beta-D-fructofuranose 6-phosphate(2-) + phosphate | intracellular | 3.1.3.11 | AMES_7938 or AMES_2433 | -
D-mannose-6-phosphate aldose-ketose-isomerase | beta-D-fructofuranose 6-phosphate(2-) <-> D-mannopyranose 6-phosphate(2-) | intracellular | 5.3.1.8 | AMES_1584 or AMES_7893 | -
D-mannose 6-phosphate 1,6-phosphomutase | alpha-D-mannose 1-phosphate(2-) <-> D-mannopyranose 6-phosphate(2-) | intracellular | 5.4.2.8 | AMES_0903 or AMES_7896 | -
diphosphate:D-fructose-6-phosphate 1-phosphotransferase | H(+) + D-fructofuranose 1,6-bisphosphate(4-) + phosphate <-> diphosphate(3-) + beta-D-fructofuranose 6-phosphate(2-) | intracellular | 2.7.1.90 | AMES_2433 or AMES_7938 | -
GTP:alpha-D-mannose-1-phosphate guanylyltransferase | H(+) + GTP + alpha-D-mannose 1-phosphate(2-) <-> diphosphate(3-) + GDP-alpha-D-mannose | intracellular | 2.7.7.13 | AMES_1012 | -
GDP-mannose 4,6-hydro-lyase (GDP-4-dehydro-6-deoxy-D-mannose-forming) | H2O + GDP-4-dehydro-6-deoxy-alpha-D-mannose(2-) <-> GDP-alpha-D-mannose | intracellular | 4.2.1.47 | AMES_0112 | -
GDP-D-mannose:NAD+ 6-oxidoreductase | H2O + 2 NAD(+) + GDP-alpha-D-mannose <-> 3 H(+) + 2 NADH(2-) + GDP-D-mannuronate | intracellular | 1.1.1.132 | AMES_0545 | -
GDP:D-mannose-1-phosphate guanylyltransferase | H(+) + GDP-alpha-D-mannose + phosphate <-> H(+) + GDP(2-) + alpha-D-mannose 1-phosphate(2-) | intracellular | 2.7.7.22 | AMES_1012 | -
ATP:L-rhamnulose 1-phosphotransferase | H(+) + L-rhamnulose 1-phosphate(2-) + ADP <-> L-rhamnulose + ATP | intracellular | 2.7.1.5 | AMES_4492 | -

Subsystem: Fructose and mannose metabolism